A KEGG organism pathway
Organism: Staphylococcus pettenkoferi (Prokaryotes > Bacteria > Bacilli > Staphylococcus)
Derived from the reference map by orthology, which does not show that the pathway is active here.

Reaction sequence 1
(1) Nitrate => Nitrite. Nitrite + Acceptor + H2O <=> Nitrate + Reduced acceptor (R00798, EC 1.7.99.-). Catalysed by nitrate reductase / nitrite oxidoreductase, alpha subunit: CEP67_06030; nitrate reductase / nitrite oxidoreductase, beta subunit: narH (CEP67_06025); nitrate reductase gamma subunit: narI (CEP67_06015). Alternatively: Nitrate + Hydroquinone <=> Nitrite + Quinone + H2O (R09497, EC 1.7.5.1). Catalysed by nitrate reductase / nitrite oxidoreductase, alpha subunit: CEP67_06030; nitrate reductase / nitrite oxidoreductase, beta subunit: narH; nitrate reductase gamma subunit: narI.
(2) Nitrite => Ammonia. Ammonia + 3 NAD+ + 2 H2O <=> Nitrite + 3 NADH + 3 H+ (R00787, EC 1.7.1.4). Catalysed by nitrite reductase [NAD(P)H] small subunit: nirD (CEP67_06040); nitrite reductase [NAD(P)H] large subunit: CEP67_06045.

This pathway is Nitrogen cycle - Staphylococcus pettenkoferi.
KEGG pathway spet01310
Class: Pathway map
